Path2Models BMID000000142182: Purine metabolism
Organism: Mesorhizobium australicum (strain LMG 24608 / HAMBI 3006 / WSM2073)
92 reactions and 79 genes.
The model assigns no subsystems; reactions are grouped by the KEGG pathway of their KEGG reaction, so a group may be only a fragment of its pathway. Arrows are two-way because the pipeline did not curate directions.

reaction | equation | compartment | EC | gene rule | PMID
ATP:pyruvate 2-O-phosphotransferase | pyruvate + ATP <=> H(+) + ADP + phosphoenolpyruvate | intracellular | 2.7.1.40 | pyk [Mesau_01382] or ndk [Mesau_04765] | -
GTP:pyruvate 2-O-phosphotransferase | H(+) + pyruvate + GTP <=> H(+) + GDP(2-) + phosphoenolpyruvate | intracellular | 2.7.1.40 | pyk [Mesau_01382] or ndk [Mesau_04765] | -
2'-Deoxyguanosine 5'-diphosphate:oxidized-thioredoxin 2'-oxidoreductase | thioredoxin + GDP(2-) <=> thioredoxin disulfide + H2O + dGDP | intracellular | 1.17.4.1 | MESAU_RS21285 [Mesau_04362] | -
ATP:dGMP phosphotransferase | dGDP + ADP <=> ATP + dGMP(2-) | intracellular | 2.7.4.12, 2.7.4.8 | gmk [Mesau_04800] | -
2'-Deoxyguanosine 5'-monophosphate phosphohydrolase | H2O + dGMP(2-) <=> 2'-deoxyguanosine + phosphate | intracellular | 3.1.3.2, 3.1.3.31, 3.1.3.5, 3.1.3.6, 3.6.1.11 | MESAU_RS09580 [Mesau_01947] or surE [Mesau_03764] | -
Deoxyguanosine:orthophosphate ribosyltransferase | guanine + 2-deoxy-alpha-D-ribose 1-phosphate(2-) <=> 2'-deoxyguanosine + phosphate | intracellular | 2.4.2.1, 2.4.2.4 | MESAU_RS09075 [Mesau_01845] or MESAU_RS19135 [Mesau_03926] | -
dGTP triphosphohydrolase | H2O + dGTP(3-) <=> H(+) + triphosphate(4-) + 2'-deoxyguanosine | intracellular | 3.1.5.1 | MESAU_RS18290 [Mesau_03754] | -
ATP:deoxyguanosine 5'-phosphotransferase | H(+) + dGMP(2-) + ADP <=> ATP + 2'-deoxyguanosine | intracellular | 2.7.1.113, 2.7.1.74 | MESAU_RS09580 [Mesau_01947] or surE [Mesau_03764] | -
2'-Deoxyguanosine 5'-triphosphate diphosphohydrolase | H2O + dGTP(3-) <=> H(+) + diphosphate(3-) + dGMP(2-) | intracellular | 3.5.4.25, 3.6.1.-, 3.6.1.19, 3.6.1.23, 3.6.1.55, 3.6.1.56 | rdgB [Mesau_00840] | -
5-phosphoribosylamine:diphosphate phospho-alpha-D-ribosyltransferase (glutamate-amidating) | H2O + L-glutamine zwitterion + 5-phosphoribosyl diphosphate <=> diphosphate(3-) + 5-phosphonato-D-ribosylaminium(1-) + L-glutamate | intracellular | 2.4.2.14 | purF [Mesau_04819] | -
Xanthosine-5'-phosphate:L-glutamine amido-ligase (AMP-forming) | H2O + 5'-xanthylate(2-) + ATP + L-glutamine zwitterion <=> 2 H(+) + diphosphate(3-) + GMP(3-) + AMP + L-glutamate | intracellular | 6.3.4.1, 6.3.5.2 | MESAU_RS05520 [Mesau_01122] or guaA [Mesau_02669] | -
5'-Phosphoribosylformylglycinamide:L-glutamine amido-ligase (ADP-forming) | H2O + ATP + L-glutamine zwitterion + N(2)-formyl-N(1)-(5-phospho-D-ribosyl)glycinamide(2-) <=> H(+) + 2-(Formamido)-N1-(5-prime-phosphoribosyl)acetamidine + ADP + L-glutamate + phosphate | intracellular | 6.3.5.3 | purS [Mesau_04412] or purQ [Mesau_04414] or purL [Mesau_04421] | -
2-(Formamido)-N1-(5-phosphoribosyl)acetamidine cyclo-ligase (ADP-forming) | H(+) + ATP + 2-(Formamido)-N1-(5-prime-phosphoribosyl)acetamidine <=> H(+) + 5-amino-1-(5-phosphonato-D-ribosyl)imidazol-3-ium + ADP + phosphate | intracellular | 6.3.3.1 | purM [Mesau_04733] | -
5-amino-1-(5-phospho-D-ribosyl)imidazole:carbon-dioxide ligase (ADP-forming) | 2 H(+) + 5-carboxylatoamino-1-(5-O-phosphonato-D-ribosyl)imidazole(3-) + ADP + phosphate <=> ATP + 5-amino-1-(5-phosphonato-D-ribosyl)imidazol-3-ium + bicarbonate | intracellular | 6.3.4.18 | MESAU_RS06835 [Mesau_01388] | -
Xanthosine-5'-phosphate:ammonia ligase (AMP-forming) | 2 H(+) + diphosphate(3-) + GMP(3-) + AMP <=> NH4(+) + 5'-xanthylate(2-) + ATP | intracellular | 6.3.4.1, 6.3.5.2 | MESAU_RS05520 [Mesau_01122] or guaA [Mesau_02669] | -
Ureidoglycine aminohydrolase | H2O + (S)-2-ureidoglycine <=> NH4(+) + (-)-ureidoglycolate | intracellular | 3.5.3.-, 3.5.3.9 | MESAU_RS01695 [Mesau_00344] | -
Deoxyadenosine aminohydrolase | H(+) + H2O + 2'-deoxyadenosine <=> NH4(+) + 2'-deoxyinosine | intracellular | 3.5.4.17, 3.5.4.4 | add [Mesau_00938] or MESAU_RS09055 [Mesau_01841] | -
Deoxyinosine:orthophosphate ribosyltransferase | hypoxanthine + 2-deoxy-alpha-D-ribose 1-phosphate(2-) <=> phosphate + 2'-deoxyinosine | intracellular | 2.4.2.1, 2.4.2.4 | MESAU_RS09075 [Mesau_01845] or MESAU_RS19135 [Mesau_03926] | -
Adenosine aminohydrolase | H(+) + H2O + adenosine <=> NH4(+) + inosine | intracellular | 3.5.4.4 | add [Mesau_00938] or MESAU_RS09055 [Mesau_01841] | -
Inosine 5'-monophosphate phosphohydrolase | inosine + phosphate <=> IMP(2-) + H2O | intracellular | 3.1.3.1, 3.1.3.31, 3.1.3.5 | MESAU_RS09580 [Mesau_01947] or surE [Mesau_03764] | -
IMP:L-aspartate ligase (GDP-forming) | H(+) + IMP(2-) + L-aspartate(1-) + GTP <=> 2 H(+) + GDP(2-) + N(6)-(1,2-dicarboxylatoethyl)-AMP(4-) + phosphate | intracellular | 6.3.4.4 | MESAU_RS06635 [Mesau_01348] | -
N6-(1,2-dicarboxyethyl)AMP AMP-lyase (fumarate-forming) | AMP + fumarate(2-) <=> N(6)-(1,2-dicarboxylatoethyl)-AMP(4-) | intracellular | 4.3.2.2 | purB [Mesau_04405] | -
ATP:GMP phosphotransferase | H(+) + GMP(3-) + ATP <=> GDP(2-) + ADP | intracellular | 2.7.4.8 | gmk [Mesau_04800] | -
polyribonucleotide:phosphate guanylyltransferase | A 3'-phosphopolynucleotide + phosphate <=> GDP(2-) + A 3'-phosphopolynucleotide | intracellular | 2.7.7.8 | pnp [Mesau_00015] | -
polyribonucleotide:phosphate adenylyltransferase | A 3'-phosphopolynucleotide + phosphate <=> A 3'-phosphopolynucleotide + ADP | intracellular | 2.7.7.8 | pnp [Mesau_00015] | -
ATP:polynucleotide adenylyltransferase | ATP + A 3'-phosphopolynucleotide <=> diphosphate(3-) + A 3'-phosphopolynucleotide | intracellular | 2.7.7.19, 2.7.7.48, 2.7.7.6 | MESAU_RS20600 [Mesau_04222] or rpoC [Mesau_04255] or rpoB [Mesau_04256] or rpoZ [Mesau_04885] | -
GTP:RNA guanylyltransferase (DNA-directed) | A 3'-phosphopolynucleotide + GTP <=> diphosphate(3-) + A 3'-phosphopolynucleotide | intracellular | 2.7.7.48, 2.7.7.6 | MESAU_RS20600 [Mesau_04222] or rpoC [Mesau_04255] or rpoB [Mesau_04256] or rpoZ [Mesau_04885] | -
Deoxyadenosine 5'-triphosphate:DNA deoxynucleotidyltransferase (DNA-directed) | diphosphate(3-) + DNA <=> dATP + DNA | intracellular | 2.7.7.7 | dnaN [Mesau_00002] or MESAU_RS00300 [Mesau_00060] or dnaQ [Mesau_00847] or holA [Mesau_00861] or polA [Mesau_01773] or dnaE [Mesau_03846] or MESAU_RS20225 [Mesau_04146] or MESAU_RS23370 [Mesau_04792] | -
ATP:dADP phosphotransferase | ATP + dADP <=> dATP + ADP | intracellular | 2.7.4.6 | ndk [Mesau_04765] or pyk [Mesau_01382] | -
dATP:pyruvate 2-O-phosphotransferase | pyruvate + dATP <=> H(+) + dADP + phosphoenolpyruvate | intracellular | 2.7.1.40 | pyk [Mesau_01382] or ndk [Mesau_04765] | -
2'-Deoxyadenosine 5'-diphosphate:oxidized-thioredoxin 2'-oxidoreductase | thioredoxin + ADP <=> thioredoxin disulfide + H2O + dADP | intracellular | 1.17.4.1 | MESAU_RS21285 [Mesau_04362] | -
ATP:dAMP phosphotransferase | dADP + ADP <=> ATP + dAMP | intracellular | 2.7.4.11, 2.7.4.3 | MESAU_RS14345 [Mesau_02942] or MESAU_RS20615 [Mesau_04225] | -
2'-Deoxyadenosine 5'-monophosphate phosphohydrolase | H2O + dAMP <=> 2'-deoxyadenosine + phosphate | intracellular | 3.1.3.5 | MESAU_RS09580 [Mesau_01947] or surE [Mesau_03764] | -
Deoxyadenosine:orthophosphate ribosyltransferase | adenine + 2-deoxy-alpha-D-ribose 1-phosphate(2-) <=> 2'-deoxyadenosine + phosphate | intracellular | 2.4.2.1, 2.4.2.4 | MESAU_RS09075 [Mesau_01845] or MESAU_RS19135 [Mesau_03926] | -
ATP:deoxyadenosine 5'-phosphotransferase | H(+) + dAMP + ADP <=> ATP + 2'-deoxyadenosine | intracellular | 2.7.1.74, 2.7.1.76 | MESAU_RS09580 [Mesau_01947] or surE [Mesau_03764] | -
dGTP:pyruvate 2-O-phosphotransferase | pyruvate + dGTP(3-) <=> H(+) + dGDP + phosphoenolpyruvate | intracellular | 2.7.1.40 | pyk [Mesau_01382] or ndk [Mesau_04765] | -
ATP:dGDP phosphotransferase | H(+) + ATP + dGDP <=> dGTP(3-) + ADP | intracellular | 2.7.4.6 | ndk [Mesau_04765] or pyk [Mesau_01382] | -
Deoxyguanosine 5'-triphosphate:DNA deoxynucleotidyltransferase (DNA-directed) | diphosphate(3-) + DNA <=> dGTP(3-) + DNA | intracellular | 2.7.7.7 | dnaN [Mesau_00002] or MESAU_RS00300 [Mesau_00060] or dnaQ [Mesau_00847] or holA [Mesau_00861] or polA [Mesau_01773] or dnaE [Mesau_03846] or MESAU_RS20225 [Mesau_04146] or MESAU_RS23370 [Mesau_04792] | -
AMP:diphosphate phospho-D-ribosyltransferase | adenine + 5-phosphoribosyl diphosphate <=> diphosphate(3-) + AMP | intracellular | 2.4.2.7, 2.4.2.8 | MESAU_RS10765 [Mesau_02188] | -
IMP:diphosphate phospho-D-ribosyltransferase | hypoxanthine + 5-phosphoribosyl diphosphate <=> diphosphate(3-) + IMP(2-) | intracellular | 2.4.2.8 | hpt [Mesau_01608] | -
IMP:NAD+ oxidoreductase | H(+) + NADH(2-) + 5'-xanthylate(2-) <=> IMP(2-) + H2O + NAD(+) | intracellular | 1.1.1.205 | guaB [Mesau_04573] | -
Inosine 5'-triphosphate pyrophosphohydrolase | H2O + ITP(3-) <=> H(+) + diphosphate(3-) + IMP(2-) | intracellular | 3.6.1.-, 3.6.1.19, 3.6.1.8 | mazG [Mesau_04161] or rdgB [Mesau_00840] | -
IMP 1,2-hydrolase (decyclizing) | IMP(2-) + H2O <=> 5-formamido-1-(5-phospho-D-ribosyl)imidazole-4-carboxamide(2-) | intracellular | 2.1.2.3, 3.5.4.10 | purH [Mesau_01198] | -
10-Formyltetrahydrofolate:5'-phosphoribosyl-5-amino-4-imidazolecarboxamide formyltransferase | 10-formyltetrahydrofolate(2-) + 5-amino-1-(5-phospho-D-ribosyl)imidazole-4-carboxamide(2-) <=> 5-formamido-1-(5-phospho-D-ribosyl)imidazole-4-carboxamide(2-) + (6S)-5,6,7,8-tetrahydrofolate | intracellular | 2.1.2.3 | purH [Mesau_01198] or MESAU_RS10560 [Mesau_02147] or purN [Mesau_04734] | -
5-formaminoimidazole-4-carboxamide-1-beta-D-ribofuranosyl 5'-monophosphate synthetase | ATP + 5-amino-1-(5-phospho-D-ribosyl)imidazole-4-carboxamide(2-) + formate <=> 5-formamido-1-(5-phospho-D-ribosyl)imidazole-4-carboxamide(2-) + ADP + phosphate | intracellular | 6.3.4.- | purH [Mesau_01198] | -
10-Formyltetrahydrofolate:5'-phosphoribosylglycinamide formyltransferase | H(+) + N(2)-formyl-N(1)-(5-phospho-D-ribosyl)glycinamide(2-) + (6S)-5,6,7,8-tetrahydrofolate <=> 10-formyltetrahydrofolate(2-) + N(1)-(5-phospho-D-ribosyl)glycinamide(1-) | intracellular | 2.1.2.2 | purN [Mesau_04734] or purH [Mesau_01198] or MESAU_RS10560 [Mesau_02147] | -
5-Phospho-D-ribosylamine:glycine ligase (ADP-forming) | H(+) + N(1)-(5-phospho-D-ribosyl)glycinamide(1-) + ADP + phosphate <=> glycine + ATP + 5-phosphonato-D-ribosylaminium(1-) | intracellular | 6.3.4.13 | purD [Mesau_05142] | -
5'-Inosinate phosphoribohydrolase | hypoxanthine + D-ribose 5-phosphate <=> IMP(2-) + H2O | intracellular | 3.2.2.12 | hpt [Mesau_01608] | -
XMP:pyrophosphate phosphoribosyltransferase | 9H-xanthine + 5-phosphoribosyl diphosphate <=> diphosphate(3-) + 5'-xanthylate(2-) | intracellular | 2.4.2.22, 2.4.2.8 | hpt [Mesau_01608] or gpt [Mesau_04359] | -
GMP:diphosphate 5-phospho-alpha-D-ribosyltransferase | guanine + 5-phosphoribosyl diphosphate <=> diphosphate(3-) + GMP(3-) | intracellular | 2.4.2.22, 2.4.2.7, 2.4.2.8 | hpt [Mesau_01608] or gpt [Mesau_04359] or MESAU_RS10765 [Mesau_02188] | -
Guanosine 5'-monophosphate phosphohydrolase | guanosine + phosphate <=> GMP(3-) + H2O | intracellular | 3.1.3.1, 3.1.3.2, 3.1.3.25, 3.1.3.31, 3.1.3.5, 3.1.3.6, 3.6.1.11 | MESAU_RS09580 [Mesau_01947] or surE [Mesau_03764] | -
GTP diphosphohydrolase (diphosphate-forming) | H2O + GTP <=> H(+) + diphosphate(3-) + GMP(3-) | intracellular | 3.5.4.25, 3.6.1.19, 3.6.1.55, 3.6.1.8, 3.6.1.9 | mazG [Mesau_04161] or rdgB [Mesau_00840] | -
ATP:sulfate adenylyltransferase | H(+) + ATP + sulfate <=> diphosphate(3-) + adenosine 5'-phosphosulfate | intracellular | 2.7.7.4 | cysN [Mesau_05014] or cysD [Mesau_05015] | -
ATP:adenylylsulfate 3'-phosphotransferase | H(+) + 3'-phosphoadenosine-5'-phosphosulfate + ADP <=> adenosine 5'-phosphosulfate + ATP | intracellular | 2.7.1.25 | cysN [Mesau_05014] or cysQ [Mesau_05013] | -
XTP pyrophosphohydrolase | H(+) + diphosphate(3-) + 5'-xanthylate(2-) <=> XTP(3-) + H2O | intracellular | 3.6.1.-, 3.6.1.19 | rdgB [Mesau_00840] | -
ATP diphosphohydrolase (diphosphate-forming) | H2O + ATP <=> H(+) + diphosphate(3-) + AMP | intracellular | 3.6.1.8, 6.5.1.1, 6.5.1.3 | mazG [Mesau_04161] | -
2'-Deoxyinosine-5'-triphosphate pyrophosphohydrolase | dITP + H2O <=> H(+) + diphosphate(3-) + dIMP | intracellular | 3.6.1.-, 3.6.1.19 | rdgB [Mesau_00840] | -
1-(5'-Phosphoribosyl)-5-amino-4-imidazolecarboxamide:pyrophosphate phosphoribosyltransferase | 5-phosphoribosyl diphosphate + 5-amino-4-imidazolecarboxyamide <=> diphosphate(3-) + 5-amino-1-(5-phospho-D-ribosyl)imidazole-4-carboxamide(2-) | intracellular | 2.4.2.7 | MESAU_RS10765 [Mesau_02188] | -
1-(5'-Phosphoribosyl)-5-amino-4-(N-succinocarboxamide)-imidazole AMP-lyase | (2S)-2-[5-amino-1-(5-O-phosphonato-beta-D-ribosyl)imidazole-4-carboxamido]succinate <=> 5-amino-1-(5-phospho-D-ribosyl)imidazole-4-carboxamide(2-) + fumarate(2-) | intracellular | 4.3.2.2 | purB [Mesau_04405] | -
Xanthosine 5'-phosphate phosphohydrolase | H2O + 5'-xanthylate(2-) <=> xanthosine + phosphate | intracellular | 3.1.3.5 | MESAU_RS09580 [Mesau_01947] or surE [Mesau_03764] | -
Xanthosine:orthophosphate ribosyltransferase | 9H-xanthine + alpha-D-ribose 1-phosphate(2-) <=> xanthosine + phosphate | intracellular | 2.4.2.-, 2.4.2.1 | MESAU_RS09075 [Mesau_01845] or MESAU_RS19135 [Mesau_03926] | -
Xanthosine ribohydrolase | H2O + xanthosine <=> 9H-xanthine + beta-D-ribose | intracellular | 3.2.2.1 | MESAU_RS08930 [Mesau_01814] | -
Adenosine ribohydrolase | H2O + adenosine <=> adenine + beta-D-ribose | intracellular | 3.2.2.1, 3.2.2.7, 3.2.2.8 | MESAU_RS08930 [Mesau_01814] or MESAU_RS09075 [Mesau_01845] or MESAU_RS19135 [Mesau_03926] | -
Inosine ribohydrolase | H2O + inosine <=> hypoxanthine + beta-D-ribose | intracellular | 3.2.2.1, 3.2.2.2, 3.2.2.8 | MESAU_RS08930 [Mesau_01814] | -
Guanosine ribohydrolase | H2O + guanosine <=> guanine + beta-D-ribose | intracellular | 3.2.2.1, 3.2.2.2, 3.2.2.8 | MESAU_RS08930 [Mesau_01814] | -
guanosine:phosphate alpha-D-ribosyltransferase | guanine + alpha-D-ribose 1-phosphate(2-) <=> guanosine + phosphate | intracellular | 2.4.2.1, 2.4.2.15 | MESAU_RS09075 [Mesau_01845] or MESAU_RS19135 [Mesau_03926] | -
Adenine aminohydrolase | H(+) + adenine + H2O <=> NH4(+) + hypoxanthine | intracellular | 3.5.4.2 | ade [Mesau_04344] | -
inosine:phosphate alpha-D-ribosyltransferase | hypoxanthine + alpha-D-ribose 1-phosphate(2-) <=> inosine + phosphate | intracellular | 2.4.2.1, 2.4.2.15, 2.4.2.44 | MESAU_RS09075 [Mesau_01845] or MESAU_RS19135 [Mesau_03926] | -
hypoxanthine:NAD+ oxidoreductase | H2O + hypoxanthine + NAD(+) <=> H(+) + NADH(2-) + 9H-xanthine | intracellular | 1.1.1.204, 1.17.1.4 | xdhB [Mesau_00340] or xdhA [Mesau_00341] or MESAU_RS15305 [Mesau_03143] or MESAU_RS15310 [Mesau_03144] or MESAU_RS15315 [Mesau_03145] or MESAU_RS15320 [Mesau_03147] or MESAU_RS15325 [Mesau_03148] or MESAU_RS15330 [Mesau_03149] or MESAU_RS26505 [Mesau_05432] or MESAU_RS26510 [Mesau_05433] or MESAU_RS26515 [Mesau_05434] | -
xanthine:NAD+ oxidoreductase | H(+) + NADH(2-) + 7,9-dihydro-1H-purine-2,6,8(3H)-trione <=> 9H-xanthine + H2O + NAD(+) | intracellular | 1.1.1.204, 1.17.1.4 | xdhB [Mesau_00340] or xdhA [Mesau_00341] or MESAU_RS15305 [Mesau_03143] or MESAU_RS15310 [Mesau_03144] or MESAU_RS15315 [Mesau_03145] or MESAU_RS15320 [Mesau_03147] or MESAU_RS15325 [Mesau_03148] or MESAU_RS15330 [Mesau_03149] or MESAU_RS26505 [Mesau_05432] or MESAU_RS26510 [Mesau_05433] or MESAU_RS26515 [Mesau_05434] | -
Hypoxanthine:oxygen oxidoreductase | H2O + hypoxanthine + dioxygen <=> 9H-xanthine + hydrogen peroxide | intracellular | 1.17.1.4, 1.17.3.2, 1.2.3.11 | xdhB [Mesau_00340] or xdhA [Mesau_00341] or MESAU_RS15305 [Mesau_03143] or MESAU_RS15310 [Mesau_03144] or MESAU_RS15315 [Mesau_03145] or MESAU_RS15320 [Mesau_03147] or MESAU_RS15325 [Mesau_03148] or MESAU_RS15330 [Mesau_03149] or MESAU_RS26505 [Mesau_05432] or MESAU_RS26510 [Mesau_05433] or MESAU_RS26515 [Mesau_05434] | -
Xanthine:oxygen oxidoreductase | hydrogen peroxide + 7,9-dihydro-1H-purine-2,6,8(3H)-trione <=> 9H-xanthine + H2O + dioxygen | intracellular | 1.17.3.2 | xdhB [Mesau_00340] or xdhA [Mesau_00341] or MESAU_RS15305 [Mesau_03143] or MESAU_RS15310 [Mesau_03144] or MESAU_RS15315 [Mesau_03145] or MESAU_RS15320 [Mesau_03147] or MESAU_RS15325 [Mesau_03148] or MESAU_RS15330 [Mesau_03149] or MESAU_RS26505 [Mesau_05432] or MESAU_RS26510 [Mesau_05433] or MESAU_RS26515 [Mesau_05434] | -
Urea amidohydrolase | 2 H(+) + urea + H2O <=> CO(2) + 2 NH4(+) | intracellular | 3.5.1.5 | ureC [Mesau_00540] or MESAU_RS02675 [Mesau_00543] or MESAU_RS02690 [Mesau_00546] | -
(S)-ureidoglycolate amidohydrolase (decarboxylating) | 2 H(+) + H2O + (-)-ureidoglycolate <=> CO(2) + 2 NH4(+) + glyoxylate | intracellular | 3.5.3.19 | MESAU_RS01700 [Mesau_00345] | -
AMP phosphoribohydrolase | adenine + D-ribose 5-phosphate <=> AMP + H2O | intracellular | 3.2.2.4 | MESAU_RS23970 [Mesau_04916] | -
Adenosine:phosphate alpha-D-ribosyltransferase | adenosine + phosphate <=> adenine + alpha-D-ribose 1-phosphate(2-) | intracellular | 2.4.2.1, 2.4.2.28 | MESAU_RS09075 [Mesau_01845] or MESAU_RS19135 [Mesau_03926] or MESAU_RS08930 [Mesau_01814] | -
D-Ribose 1,5-phosphomutase | alpha-D-ribose 1-phosphate(2-) <=> D-ribose 5-phosphate | intracellular | 5.4.2.2, 5.4.2.7 | MESAU_RS29530 [Mesau_06077] or MESAU_RS24310 [Mesau_04985] or MESAU_RS24380 [Mesau_05000] | -
ATP:D-ribose-5-phosphate diphosphotransferase | H(+) + AMP + 5-phosphoribosyl diphosphate <=> ATP + D-ribose 5-phosphate | intracellular | 2.7.6.1 | MESAU_RS10835 [Mesau_02202] | -
ATP:GDP phosphotransferase | H(+) + GTP + ADP <=> ATP + GDP(2-) | intracellular | 2.7.4.6, 2.7.4.8 | ndk [Mesau_04765] or pyk [Mesau_01382] | -
1-(5-Phosphoribosyl)-5-amino-4-carboxyimidazole:L-aspartate ligase (ADP-forming) | H(+) + (2S)-2-[5-amino-1-(5-O-phosphonato-beta-D-ribosyl)imidazole-4-carboxamido]succinate + ADP + phosphate <=> ATP + L-aspartate(1-) + 5-amino-1-(5-phosphonato-D-ribosyl)imidazole-4-carboxylate | intracellular | 6.3.2.6 | MESAU_RS11080 [Mesau_02251] or purC [Mesau_04411] | -
5-carboxyamino-1-(5-phospho-D-ribosyl)imidazole carboxymutase | 5-amino-1-(5-phosphonato-D-ribosyl)imidazole-4-carboxylate <=> 5-carboxylatoamino-1-(5-O-phosphonato-D-ribosyl)imidazole(3-) | intracellular | 5.4.99.18 | purE [Mesau_01389] | -
ATP:ADP phosphatransferase | ATP + ADP <=> ATP + ADP | intracellular | 2.4.2.12, 2.7.4.6, 3.6.4.10 | ndk [Mesau_04765] or pyk [Mesau_01382] | -
ATP:AMP phosphotransferase | AMP + ATP <=> 2 ADP | intracellular | 2.7.4.3 | MESAU_RS14345 [Mesau_02942] or MESAU_RS20615 [Mesau_04225] | -
ATP:IDP phosphotransferase | H(+) + ATP + IDP <=> ITP(3-) + ADP | intracellular | 2.7.4.6 | ndk [Mesau_04765] | -
5-hydroxyisourate amidohydrolase | H(+) + 5-hydroxy-2-oxo-4-ureido-2,5-dihydro-1H-imidazole-5-carboxylate <=> 5-hydroxyisouric acid + H2O | intracellular | 3.5.2.17 | uraH [Mesau_00342] | -
guanosine 3'-diphosphate 5'-triphosphate 5'-phosphohydrolase | 2 H(+) + guanosine 3',5'-bis(diphosphate) + phosphate <=> H(+) + guanosine 3'-diphosphate 5'-triphosphate + H2O | intracellular | 3.6.1.11, 3.6.1.40 | MESAU_RS22320 [Mesau_04578] or ppx [Mesau_04701] | -
2',3'-Cyclic GMP 3'-nucleotidohydrolase | H2O + 2',3'-cyclic GMP <=> H(+) + 3'-GMP | intracellular | 3.1.4.16 | MESAU_RS20440 [Mesau_04191] | -
2',3'-Cyclic AMP 3'-nucleotidohydrolase | H2O + 2',3'-cyclic AMP <=> H(+) + 3'-AMP | intracellular | 3.1.4.16 | MESAU_RS20440 [Mesau_04191] | -
ATP phosphohydrolase | H2O + ATP <=> H(+) + ADP + phosphate | intracellular | 3.6.3.6 | mazG [Mesau_04161] | -
ATP:dIDP phosphotransferase | dIDP + ATP <=> dITP + ADP | intracellular | 2.7.4.6 | ndk [Mesau_04765] | -
ATP:adenosine 5'-phosphotransferase | H(+) + AMP + ADP <=> adenosine + ATP | intracellular | 2.7.1.20, 2.7.1.74 | MESAU_RS09580 [Mesau_01947] or surE [Mesau_03764] | -
Adenosine 5'-monophosphate phosphohydrolase | adenosine + phosphate <=> AMP + H2O | intracellular | 3.1.3.1, 3.1.3.2, 3.1.3.31, 3.1.3.5, 3.1.3.6, 3.6.1.11, 3.6.1.5, 3.6.1.9 | MESAU_RS09580 [Mesau_01947] or surE [Mesau_03764] | -